Cardiolipin Biosynthesis CL(20:3(11Z,14Z,17Z)/22:5(4Z,7Z,10Z,13Z,16Z)/14:0/16:0) (SMP0340142)

Organism: Mus musculus
Category: Metabolite Pathway / Metabolic

Description:
Cardiolipin (CL) is an important component of the inner mitochondrial membrane where it constitutes about 20% of the total lipid composition. It is essential for the optimal function of numerous enzymes that are involved in mitochondrial energy metabolism (Wikipedia). Cardiolipin biosynthesis occurs mainly in the mitochondria, but there also exists an alternative synthesis route for CDP-diacylglycerol that takes place in the endoplasmic reticulum. This second route may supplement this pathway. All membrane-localized enzymes are coloured dark green in the image. First, dihydroxyacetone phosphate (or glycerone phosphate) from glycolysis is used by the cytosolic enzyme glycerol-3-phosphate dehydrogenase [NAD(+)] to synthesize sn-glycerol 3-phosphate. Second, the mitochondrial outer membrane enzyme glycerol-3-phosphate acyltransferase esterifies an acyl-group to the sn-1 position of sn-glycerol 3-phosphate to form 1-acyl-sn-glycerol 3-phosphate (lysophosphatidic acid or LPA). Third, the enzyme 1-acyl-sn-glycerol-3-phosphate acyltransferase converts LPA into phosphatidic acid (PA or 1,2-diacyl-sn-glycerol 3-phosphate) by esterifying an acyl-group to the sn-2 position of the glycerol backbone. PA is then transferred to the inner mitochondrial membrane to continue cardiolipin synthesis. Fourth, magnesium-dependent phosphatidate cytidylyltransferase catalyzes the conversion of PA into CDP-diacylglycerol. Fifth, CDP-diacylglycerol--glycerol-3-phosphate 3-phosphatidyltransferase synthesizes phosphatidylglycerophosphate (PGP). Sixth, phosphatidylglycerophosphatase and protein-tyrosine phosphatase dephosphorylates PGP to form phosphatidylglycerol (PG). Last, cardiolipin synthase catalyzes the synthesis of cardiolipin by transferring a phosphatidyl group from a second CDP-diacylglycerol to PG. It requires a divalent metal cation cofactor.

References:
PMID 3027100, PMID 3755721, PMID 3015943, PMID 1721057, PMID 16682971, PMID 16141072